# Cardiolipin Biosynthesis CL(11:0/a-17:0/i-24:0/25:0) (SMP0260985)

Organism: Mus musculus
Category: Metabolite Pathway / Metabolic

## Description
Cardiolipin (CL) is an important component of the inner mitochondrial membrane where it constitutes about 20% of the total lipid composition. It is essential for the optimal function of numerous enzymes that are involved in mitochondrial energy metabolism (Wikipedia). Cardiolipin biosynthesis occurs mainly in the mitochondria, but there also exists an alternative synthesis route for CDP-diacylglycerol that takes place in the endoplasmic reticulum. This second route may supplement this pathway. All membrane-localized enzymes are coloured dark green in the image. First, dihydroxyacetone phosphate (or glycerone phosphate) from glycolysis is used by the cytosolic enzyme glycerol-3-phosphate dehydrogenase [NAD(+)] to synthesize sn-glycerol 3-phosphate. Second, the mitochondrial outer membrane enzyme glycerol-3-phosphate acyltransferase esterifies an acyl-group to the sn-1 position of sn-glycerol 3-phosphate to form 1-acyl-sn-glycerol 3-phosphate (lysophosphatidic acid or LPA). Third, the enzyme 1-acyl-sn-glycerol-3-phosphate acyltransferase converts LPA into phosphatidic acid (PA or 1,2-diacyl-sn-glycerol 3-phosphate) by esterifying an acyl-group to the sn-2 position of the glycerol backbone. PA is then transferred to the inner mitochondrial membrane to continue cardiolipin synthesis. Fourth, magnesium-dependent phosphatidate cytidylyltransferase catalyzes the conversion of PA into CDP-diacylglycerol. Fifth, CDP-diacylglycerol--glycerol-3-phosphate 3-phosphatidyltransferase synthesizes phosphatidylglycerophosphate (PGP). Sixth, phosphatidylglycerophosphatase and protein-tyrosine phosphatase dephosphorylates PGP to form phosphatidylglycerol (PG). Last, cardiolipin synthase catalyzes the synthesis of cardiolipin by transferring a phosphatidyl group from a second CDP-diacylglycerol to PG. It requires a divalent metal cation cofactor.

## References
PMID 3027100, PMID 3755721, PMID 3015943, PMID 1721057, PMID 16682971, PMID 16141072